One subsystem of 1359155.3 (emmamglass/PATHGENN), a genome-scale metabolic model of Anaplasma phagocytophilum str. ApWI1: 5 reactions and 7 genes.
The model file names no subsystems; reactions are grouped by the subsystem or pathway that their identifiers have in BiGG, VMH, KEGG or MetaCyc, so a group may be only a fragment of its pathway.
Identifiers like aph:APH_0381 are KEGG genes, often of other species, which seem to stand in for this genome's matching genes.

1. ATP:carbamate phosphotransferase, EC 2.7.2.2
   Carbamate + ATP ⇌ ADP + Carbamoylphosphate  (cytosol)
   Genes: aph:APH_0381 or haxi:HAALTHF_04080n or aph:APH_0249

2. ammonia:ferricytochrome-c oxidoreductase, EC 1.7.2.2
   2 H2O + NH3 + 6 Cytochrome c3+ ⇌ Nitrite + 7 H+ + 6 Cytochrome c2+  (cytosol)
   Genes: asu:Asuc_0708 or prag:EKN56_20175

3. ammonium-hydroxide:NADP+ oxidoreductase, EC 1.7.1.4
   3 NADH + 4 H+ + Nitrite → NH4OH + H2O + 3 NAD  (cytosol)
   Genes: aprs:BI364_15200

4. ethylnitronate:oxygen 2-oxidoreductase (nitrite-forming), EC 1.13.12.16
   Ethylnitronate + FMNH2 + O2 + H+ ⇌ FMN + H2O + Acetaldehyde + Nitrite  (cytosol)
   Genes: aph:APH_0103

5. Nitrite Reductase (Nad(P)H), EC 1.7.1.4
   2 H2O + 3 NADP + NH3 → 3 NADPH + 4 H+ + Nitrite  (cytosol)

Genes: aph:APH_0381, haxi:HAALTHF_04080n, aph:APH_0249, asu:Asuc_0708, prag:EKN56_20175, aprs:BI364_15200, aph:APH_0103

Subsystem: Nitrogen metabolism